TBepi2057Balanced (celawson87/reverseEcology): Common Pathway For Synthesis of Aromatic Compounds (DAHP synthase to chorismate)|Chorismate Synthesis
Organism: an organism or community that the file does not name
4 reactions and 4 genes.

- H2O + Phosphoenolpyruvate + D-Erythrose4-phosphate → H+ + Phosphate + DAHP in the cytoplasm. Phosphoenolpyruvate:D-erythrose-4-phosphate (EC 2.5.1.54, 4.1.2.15), encoded by unknown genes and kb|g.250088.CDS.292.
- DAHP → H+ + Phosphate + 5-Dehydroquinate in the cytoplasm. 2-Dehydro-3-deoxy-D-arabino-heptonate 7-phosphate phosphate-lyase (EC 4.2.3.4, 4.6.1.3), encoded by kb|g.250088.CDS.608.
- Phosphoenolpyruvate + 3-phosphoshikimate ⇌ H+ + Phosphate + 5-O--1-Carboxyvinyl-3-phosphoshikimate in the cytoplasm. Phosphoenolpyruvate:3-phosphoshikimate (EC 2.5.1.19), encoded by kb|g.250088.CDS.516.
- NADP + Shikimate ⇌ H+ + NADPH + 3-Dehydroshikimate in the cytoplasm. Shikimate:NADP+ 5-oxidoreductase (EC 1.1.1.25, 1.1.1.282), encoded by kb|g.250088.CDS.604.